Peptidoglycan biosynthesis in Corynebacterium urealyticum DSM 7111
Subsystem of Path2Models BMID000000142317, a genome-scale metabolic model of Corynebacterium urealyticum DSM 7111. It holds 14 reactions and 10 genes.
The model assigns no subsystems; reactions are grouped by the KEGG pathway of their KEGG reaction, so a group may be only a fragment of its pathway. Arrows are two-way because the pipeline did not curate directions.

1. UDP-N-acetylmuramoyl-L-alanyl-D-glutamyl-meso-2,6-diaminoheptanedioate:D-alanyl-D-alanine ligase(ADP-forming), EC 6.3.2.10, 6.3.2.15
   H(+) + UDP-N-acetylmuramoyl-L-alanyl-D-glutamyl-6-carboxy-L-lysyl-D-alanyl-D-alanine + ADP + phosphate ⇌ UDP-N-acetylmuramoyl-L-alanyl-D-gamma-glutamyl-meso-2,6-diaminoheptanedioate(4-) + ATP + D-alanyl-D-alanine  (intracellular)
   Genes: CU7111_1191
   KEGG R04617

2. D-alanine:D-alanine ligase (ADP-forming), EC 6.3.2.4
   H(+) + D-alanyl-D-alanine + ADP + phosphate ⇌ 2 D-alanine zwitterion + ATP  (intracellular)
   Genes: CU7111_0765
   KEGG R01150

3. UDP-N-acetylmuramoyl-L-alanyl-D-glutamyl-L-lysine:alanyl-D-alanine ligase (ADP-forming), EC 6.3.2.10
   H(+) + ADP + UDP-N-acetyl-alpha-D-muramoyl-L-alanyl-gamma-D-glutamyl-L-lysyl-D-alanyl-D-alanine + phosphate ⇌ ATP + D-alanyl-D-alanine + UDP-N-acetylmuramoyl-L-alanyl-D-gamma-glutamyl-L-lysine(3-)  (intracellular)
   Genes: CU7111_1191
   KEGG R04573

4. UDP-N-acetylmuramoyl-L-alanyl-D-glutamate:(L)-meso-2,6-diaminoheptanedioate gamma-ligase (ADP-forming), EC 6.3.2.13
   H(+) + UDP-N-acetylmuramoyl-L-alanyl-D-gamma-glutamyl-meso-2,6-diaminoheptanedioate(4-) + ADP + phosphate ⇌ ATP + meso-2,6-diaminopimelic acid dizwitterion + UDP-N-acetylmuramoyl-L-alanyl-D-glutamate(4-)  (intracellular)
   Genes: CU7111_1192
   KEGG R02788

5. UDP-N-acetylmuramoyl-L-alanine:D-glutamate ligase(ADP-forming), EC 6.3.2.9
   H(+) + ADP + phosphate + UDP-N-acetylmuramoyl-L-alanyl-D-glutamate(4-) ⇌ UDP-N-acetylmuramoyl-L-alaninate(3-) + ATP + D-glutamate  (intracellular)
   Genes: CU7111_1189
   KEGG R02783

6. UDP-N-acetylmuramate:L-alanine ligase (ADP-forming), EC 6.3.2.8
   H(+) + UDP-N-acetylmuramoyl-L-alaninate(3-) + ADP + phosphate ⇌ ATP + L-alanine zwitterion + UDP-N-acetyl-alpha-D-muramate  (intracellular)
   Genes: CU7111_1186
   KEGG R03193

7. UDP-N-acetylmuramate:NADP+ oxidoreductase, EC 1.1.1.158
   H(+) + NADH(2-) + UDP-N-acetyl-3-O-(1-carboxylatovinyl)-alpha-D-glucosamine ⇌ UDP-N-acetyl-alpha-D-muramate + NAD(+)  (intracellular)
   Genes: CU7111_0216
   KEGG R03191

8. UDP-N-acetylmuramate:NADP+ oxidoreductase, EC 1.1.1.158
   H(+) + UDP-N-acetyl-3-O-(1-carboxylatovinyl)-alpha-D-glucosamine + NADPH ⇌ NADP(+) + UDP-N-acetyl-alpha-D-muramate  (intracellular)
   Genes: CU7111_0216
   KEGG R03192

9. undecaprenyl-diphosphate phosphohydrolase, EC 3.6.1.27
   H2O + Undecaprenyl diphosphate ⇌ H(+) + ditrans,octacis-undecaprenyl phosphate + phosphate  (intracellular)
   Genes: CU7111_1013
   KEGG R05627

10. UDPMurAc(oyl-L-Ala-D-gamma-Glu-L-Lys-D-Ala-D-Ala):undecaprenyl-phosphate phospho-N-acetylmuramoyl-pentapeptide-transferase, EC 2.7.8.13
   undecaprenyldiphosphonato-N-acetylmuramoyl-L-alanyl-D-gamma-glutamyl-L-lysyl-D-alanyl-D-alanine + UMP(2-) ⇌ UDP-N-acetyl-alpha-D-muramoyl-L-alanyl-gamma-D-glutamyl-L-lysyl-D-alanyl-D-alanine + ditrans,octacis-undecaprenyl phosphate  (intracellular)
   Genes: CU7111_1190
   KEGG R05629

11. UDP-N-acetylmuramoyl-L-alanyl-gamma-D-glutamyl-meso-2,6-diaminopimeloyl-D-alanyl-D-alanine:undecaprenyl-phosphate phospho-N-acetylmuramoyl-pentapeptide-transferase, EC 2.7.8.13
   UDP-N-acetylmuramoyl-L-alanyl-D-glutamyl-6-carboxy-L-lysyl-D-alanyl-D-alanine + ditrans,octacis-undecaprenyl phosphate ⇌ N-acetylmuramoyl-L-alanyl-D-glutamyl-meso-2,6-diaminopimelyl-D-alanyl-D-alanine-diphosphoundecaprenol + UMP(2-)  (intracellular)
   Genes: CU7111_1190
   KEGG R05630

12. UDP-N-acetyl-D-glucosamine:undecaprenyl-diphospho-N-acetylmuramoyl-L-alanyl-gamma-D-glutamyl-meso-2,6-diaminopimeloyl-D-alanyl-D-alanine 4-beta-N-acetylglucosaminlytransferase, EC 2.4.1.227
   H(+) + N-acetylmuramoyl-L-alanyl-D-glutamyl-meso-2,6-diaminopimelyl-D-alanyl-D-alanine-diphosphoundecaprenyl-N-acetylglucosamine + UDP ⇌ N-acetylmuramoyl-L-alanyl-D-glutamyl-meso-2,6-diaminopimelyl-D-alanyl-D-alanine-diphosphoundecaprenol + UDP-N-acetyl-alpha-D-glucosamine(2-)  (intracellular)
   Genes: CU7111_1187
   KEGG R05032, R06174

13. Phosphoenolpyruvate:UDP-N-acetyl-D-glucosamine 1-carboxyvinyl-transferase, EC 2.5.1.7
   UDP-N-acetyl-alpha-D-glucosamine(2-) + phosphoenolpyruvate ⇌ UDP-N-acetyl-3-O-(1-carboxylatovinyl)-alpha-D-glucosamine + phosphate  (intracellular)
   Genes: CU7111_1531
   KEGG R00660

14. UDP-N-acetyl-D-glucosamine:N-acetyl-alpha-D-muramyl(oyl-L-Ala-gamma-D-Glu-L-Lys-D-Ala-D-Ala)-diphosphoundecaprenol 4-beta-N-acetylglucosaminlytransferase, EC 2.4.1.227
   H(+) + undecaprenyldiphosphonato-N-acetyl-(N-acetylglucosaminyl)muramoyl-L-alanyl-gamma-D-glutamyl-L-lysyl-D-alanyl-D-alanine + UDP ⇌ undecaprenyldiphosphonato-N-acetylmuramoyl-L-alanyl-D-gamma-glutamyl-L-lysyl-D-alanyl-D-alanine + UDP-N-acetyl-alpha-D-glucosamine(2-)  (intracellular)
   Genes: CU7111_1187
   KEGG R05662, R06173

Genes: CU7111_1191, CU7111_1192, CU7111_1186, CU7111_1189, CU7111_0765, CU7111_1531, CU7111_0216, CU7111_1013, CU7111_1187, CU7111_1190